Bacteroides sp. D1 (cgj-tang/MAMBO_MCMC_run): Fatty acid synthesis
Organism: Bacteroides sp. D1
79 reactions and 13 genes.
The model file names no subsystems; reactions are grouped by the subsystem or pathway that their identifiers have in BiGG, VMH, KEGG or MetaCyc, so a group may be only a fragment of its pathway.

- 2-methylpropionyl-ACP,isobutyryl-ACP + H+ + Malonyl-[acyl-carrier protein] → 4-methyl-3-oxo-pentanoyl-ACP + acyl carrier protein + CO2 in the cytosol. 2-methylpropionyl-ACPmalonyl-[acyl-carrier-protein] C-acyltransferase (decarboxylating) (EC 2.3.1.41), encoded by (0000000.0.peg.105 and 0000000.0.peg.1187) or (0000000.0.peg.105 and 0000000.0.peg.4636).
- 4-methyl-3-oxo-pentanoyl-ACP + H+ + NADPH ⇌ 4-methyl-3-hydroxy-pentanoyl-ACP + NADP+ in the cytosol. 4-methyl-3-oxo-pentanoyl-ACPNADP+ oxidoreductase (EC 1.1.1.100), encoded by 0000000.0.peg.1305 or 0000000.0.peg.2096 or 0000000.0.peg.3398.
- 4-methyl-3-hydroxy-pentanoyl-ACP → 4-methyl-trans-pent-2-enoyl-ACP + H2O in the cytosol. 4-methyl-3-hydroxy-pentanoyl-ACP hydro-lyase (EC 4.2.1.59), encoded by 0000000.0.peg.1721.
- 4-methyl-trans-pent-2-enoyl-ACP + H+ + NADH → 4-methyl-pentanoyl-ACP + NAD+ in the cytosol. 4-methyl-trans-pent-2-enoyl-ACPNAD+ oxidoreductase (A-specific) (EC 1.3.1.9), encoded by 0000000.0.peg.1711.
- 4-methyl-pentanoyl-ACP + H+ + Malonyl-[acyl-carrier protein] → 6-methyl-3-oxo-heptanoyl-ACP + acyl carrier protein + CO2 in the cytosol. 4-methyl-pentanoyl-ACPmalonyl-[acyl-carrier-protein] C-acyltransferase (decarboxylating) (EC 2.3.1.41), encoded by (0000000.0.peg.105 and 0000000.0.peg.1187) or (0000000.0.peg.105 and 0000000.0.peg.4636).
- 6-methyl-3-oxo-heptanoyl-ACP + H+ + NADPH ⇌ 6-methyl-3-hydroxy-heptanoyl-ACP + NADP+ in the cytosol. 6-methyl-3-oxo-heptanoyl-ACPNADP+ oxidoreductase (EC 1.1.1.100), encoded by 0000000.0.peg.1305 or 0000000.0.peg.2096 or 0000000.0.peg.3398.
- 6-methyl-3-hydroxy-heptanoyl-ACP → 6-methyl-trans-hept-2-enoyl-ACP + H2O in the cytosol. 6-methyl-3-hydroxy-heptanoyl-ACP hydro-lyase (EC 4.2.1.59), encoded by 0000000.0.peg.1721.
- 6-methyl-trans-hept-2-enoyl-ACP + H+ + NADH → 6-methyl-heptanoyl-ACP + NAD+ in the cytosol. 6-methyl-trans-hept-2-enoyl-ACPNAD+ oxidoreductase (A-specific) (EC 1.3.1.9), encoded by 0000000.0.peg.1711.
- 6-methyl-heptanoyl-ACP + H+ + Malonyl-[acyl-carrier protein] → 8-methyl-3-oxo-nonanoyl-ACP + acyl carrier protein + CO2 in the cytosol. 6-methyl-heptanoyl-ACPmalonyl-[acyl-carrier-protein] C-acyltransferase (decarboxylating) (EC 2.3.1.41), encoded by (0000000.0.peg.105 and 0000000.0.peg.1187) or (0000000.0.peg.105 and 0000000.0.peg.4636).
- 8-methyl-3-oxo-nonanoyl-ACP + H+ + NADPH ⇌ 8-methyl-3-hydroxy-nonanoyl-ACP + NADP+ in the cytosol. 8-methyl-3-oxo-nonanoyl-ACPNADP+ oxidoreductase (EC 1.1.1.100), encoded by 0000000.0.peg.1305 or 0000000.0.peg.2096 or 0000000.0.peg.3398.
- 8-methyl-3-hydroxy-nonanoyl-ACP → 8-methyl-trans-non-2-enoyl-ACP + H2O in the cytosol. 8-methyl-3-hydroxy-nonanoyl-ACP hydro-lyase (EC 4.2.1.59), encoded by 0000000.0.peg.1721.
- 8-methyl-trans-non-2-enoyl-ACP + H+ + NADH → 8-methyl-nonanoyl-ACP + NAD+ in the cytosol. 8-methyl-trans-non-2-enoyl-ACPNAD+ oxidoreductase (A-specific) (EC 1.3.1.9), encoded by 0000000.0.peg.1711.
- 8-methyl-nonanoyl-ACP + H+ + Malonyl-[acyl-carrier protein] → 10-methyl-3-oxo-undecanoyl-ACP + acyl carrier protein + CO2 in the cytosol. 8-methyl-nonanoyl-ACPmalonyl-[acyl-carrier-protein] C-acyltransferase (decarboxylating) (EC 2.3.1.41), encoded by (0000000.0.peg.105 and 0000000.0.peg.1187) or (0000000.0.peg.105 and 0000000.0.peg.4636).
- 10-methyl-3-oxo-undecanoyl-ACP + H+ + NADPH ⇌ 10-methyl-3-hydroxy-undecanoyl-ACP + NADP+ in the cytosol. 10-methyl-3-oxo-undecanoyl-ACPNADP+ oxidoreductase (EC 1.1.1.100), encoded by 0000000.0.peg.1305 or 0000000.0.peg.2096 or 0000000.0.peg.3398.
- 10-methyl-3-hydroxy-undecanoyl-ACP → 10-methyl-trans-undec-2-enoyl-ACP + H2O in the cytosol. 10-methyl-3-hydroxy-undecanoyl-ACP hydro-lyase (EC 4.2.1.59), encoded by 0000000.0.peg.1721.
- 10-methyl-trans-undec-2-enoyl-ACP + H+ + NADH → 10-methyl-undecanoyl-ACP + NAD+ in the cytosol. 10-methyl-trans-undec-2-enoyl-ACPNAD+ oxidoreductase (A-specific) (EC 1.3.1.9), encoded by 0000000.0.peg.1711.
- 10-methyl-undecanoyl-ACP + H+ + Malonyl-[acyl-carrier protein] → 12-methyl-3-oxo-tridecanoyl-ACP + acyl carrier protein + CO2 in the cytosol. 10-methyl-undecanoyl-ACPmalonyl-[acyl-carrier-protein] C-acyltransferase (decarboxylating) (EC 2.3.1.41), encoded by (0000000.0.peg.105 and 0000000.0.peg.1187) or (0000000.0.peg.105 and 0000000.0.peg.4636).
- 12-methyl-3-oxo-tridecanoyl-ACP + H+ + NADPH ⇌ 12-methyl-3-hydroxy-tridecanoyl-ACP + NADP+ in the cytosol. 12-methyl-3-oxo-tridecanoyl-ACPNADP+ oxidoreductase (EC 1.1.1.100), encoded by 0000000.0.peg.1305 or 0000000.0.peg.2096 or 0000000.0.peg.3398.
- 12-methyl-3-hydroxy-tridecanoyl-ACP → 12-methyl-trans-tridec-2-enoyl-ACP + H2O in the cytosol. 12-methyl-3-hydroxy-tridecanoyl-ACP hydro-lyase (EC 4.2.1.59), encoded by 0000000.0.peg.1721.
- 12-methyl-trans-tridec-2-enoyl-ACP + H+ + NADH → 12-methyl-tridecanoyl-ACP + NAD+ in the cytosol. 12-methyl-trans-tridec-2-enoyl-ACPNAD+ oxidoreductase (A-specific) (EC 1.3.1.9), encoded by 0000000.0.peg.1711.
- 12-methyl-tridecanoyl-ACP + H+ + Malonyl-[acyl-carrier protein] → 14-methyl-3-oxo-pentadecanoyl-ACP + acyl carrier protein + CO2 in the cytosol. 12-methyl-tridecanoyl-ACPmalonyl-[acyl-carrier-protein] C-acyltransferase (decarboxylating) (EC 2.3.1.41), encoded by (0000000.0.peg.105 and 0000000.0.peg.1187) or (0000000.0.peg.105 and 0000000.0.peg.4636).
- 14-methyl-3-oxo-pentadecanoyl-ACP + H+ + NADPH ⇌ 14-methyl-3-hydroxy-pentadecanoyl-ACP + NADP+ in the cytosol. 14-methyl-3-oxo-pentadecanoyl-ACPNADP+ oxidoreductase (EC 1.1.1.100), encoded by 0000000.0.peg.1305 or 0000000.0.peg.2096 or 0000000.0.peg.3398.
- 14-methyl-3-hydroxy-pentadecanoyl-ACP → 14-methyl-trans-pentadec-2-enoyl-ACP + H2O in the cytosol. 14-methyl-3-hydroxy-pentadecanoyl-ACP hydro-lyase (EC 4.2.1.59), encoded by 0000000.0.peg.1721.
- 14-methyl-trans-pentadec-2-enoyl-ACP + H+ + NADH → 14-methyl-pentadecanoyl-ACP + NAD+ in the cytosol. 14-methyl-trans-pentadec-2-enoyl-ACPNAD+ oxidoreductase (A-specific) (EC 1.3.1.9), encoded by 0000000.0.peg.1711.
- 3-methylbutanoyl-ACP,isovaleryl-ACP + H+ + Malonyl-[acyl-carrier protein] → 5-methyl-3-oxo-hexanoyl-ACP + acyl carrier protein + CO2 in the cytosol. 3-methylbutanoyl-ACPmalonyl-[acyl-carrier-protein] C-acyltransferase (decarboxylating) (EC 2.3.1.41), encoded by (0000000.0.peg.105 and 0000000.0.peg.1187) or (0000000.0.peg.105 and 0000000.0.peg.4636).
- 5-methyl-3-oxo-hexanoyl-ACP + H+ + NADPH ⇌ 5-methyl-3-hydroxy-hexanoyl-ACP + NADP+ in the cytosol. 5-methyl-3-oxo-hexanoyl-ACPNADP+ oxidoreductase (EC 1.1.1.100), encoded by 0000000.0.peg.1305 or 0000000.0.peg.2096 or 0000000.0.peg.3398.
- 5-methyl-3-hydroxy-hexanoyl-ACP → 5-methyl-trans-hex-2-enoyl-ACP + H2O in the cytosol. 5-methyl-3-hydroxy-hexanoyl-ACP hydro-lyase (EC 4.2.1.59), encoded by 0000000.0.peg.1721.
- 5-methyl-trans-hex-2-enoyl-ACP + H+ + NADH → 5-methyl-hexanoyl-ACP + NAD+ in the cytosol. 5-methyl-trans-hex-2-enoyl-ACPNAD+ oxidoreductase (A-specific) (EC 1.3.1.9), encoded by 0000000.0.peg.1711.
- 5-methyl-hexanoyl-ACP + H+ + Malonyl-[acyl-carrier protein] → 7-methyl-3-oxo-octanoyl-ACP + acyl carrier protein + CO2 in the cytosol. 5-methyl-hexanoyl-ACPmalonyl-[acyl-carrier-protein] C-acyltransferase (decarboxylating) (EC 2.3.1.41), encoded by (0000000.0.peg.105 and 0000000.0.peg.1187) or (0000000.0.peg.105 and 0000000.0.peg.4636).
- 7-methyl-3-oxo-octanoyl-ACP + H+ + NADPH ⇌ 7-methyl-3-hydroxy-octanoyl-ACP + NADP+ in the cytosol. 7-methyl-3-oxo-octanoyl-ACPNADP+ oxidoreductase (EC 1.1.1.100), encoded by 0000000.0.peg.1305 or 0000000.0.peg.2096 or 0000000.0.peg.3398.
- 7-methyl-3-hydroxy-octanoyl-ACP → 7-methyl-trans-oct-2-enoyl-ACP + H2O in the cytosol. 7-methyl-3-hydroxy-octanoyl-ACP hydro-lyase (EC 4.2.1.59), encoded by 0000000.0.peg.1721.
- 7-methyl-trans-oct-2-enoyl-ACP + H+ + NADH → 7-methyl-octanoyl-ACP + NAD+ in the cytosol. 7-methyl-trans-oct-2-enoyl-ACPNAD+ oxidoreductase (A-specific) (EC 1.3.1.9), encoded by 0000000.0.peg.1711.
- 7-methyl-octanoyl-ACP + H+ + Malonyl-[acyl-carrier protein] → 9-methyl-3-oxo-decanoyl-ACP + acyl carrier protein + CO2 in the cytosol. 7-methyl-octanoyl-ACPmalonyl-[acyl-carrier-protein] C-acyltransferase (decarboxylating) (EC 2.3.1.41), encoded by (0000000.0.peg.105 and 0000000.0.peg.1187) or (0000000.0.peg.105 and 0000000.0.peg.4636).
- 9-methyl-3-oxo-decanoyl-ACP + H+ + NADPH ⇌ 9-methyl-3-hydroxy-decanoyl-ACP + NADP+ in the cytosol. 9-methyl-3-oxo-decanoyl-ACPNADP+ oxidoreductase (EC 1.1.1.100), encoded by 0000000.0.peg.1305 or 0000000.0.peg.2096 or 0000000.0.peg.3398.
- 9-methyl-3-hydroxy-decanoyl-ACP → 9-methyl-trans-dec-2-enoyl-ACP + H2O in the cytosol. 9-methyl-3-hydroxy-decanoyl-ACP hydro-lyase (EC 4.2.1.59), encoded by 0000000.0.peg.1721.
- 9-methyl-trans-dec-2-enoyl-ACP + H+ + NADH → 9-methyl-decanoyl-ACP + NAD+ in the cytosol. 9-methyl-trans-dec-2-enoyl-ACPNAD+ oxidoreductase (A-specific) (EC 1.3.1.9), encoded by 0000000.0.peg.1711.
- 9-methyl-decanoyl-ACP + H+ + Malonyl-[acyl-carrier protein] → 11-methyl-3-oxo-dodecanoyl-ACP + acyl carrier protein + CO2 in the cytosol. 9-methyl-decanoyl-ACPmalonyl-[acyl-carrier-protein] C-acyltransferase (decarboxylating) (EC 2.3.1.41), encoded by (0000000.0.peg.105 and 0000000.0.peg.1187) or (0000000.0.peg.105 and 0000000.0.peg.4636).
- 11-methyl-3-oxo-dodecanoyl-ACP + H+ + NADPH ⇌ 11-methyl-3-hydroxy-dodecanoyl-ACP + NADP+ in the cytosol. 11-methyl-3-oxo-dodecanoyl-ACPNADP+ oxidoreductase (EC 1.1.1.100), encoded by 0000000.0.peg.1305 or 0000000.0.peg.2096 or 0000000.0.peg.3398.
- 11-methyl-3-hydroxy-dodecanoyl-ACP → 11-methyl-trans-dodec-2-enoyl-ACP + H2O in the cytosol. 11-methyl-3-hydroxy-dodecanoyl-ACP hydro-lyase (EC 4.2.1.59), encoded by 0000000.0.peg.1721.
- 11-methyl-trans-dodec-2-enoyl-ACP + H+ + NADH → 11-methyl-dodecanoyl-ACP + NAD+ in the cytosol. 11-methyl-trans-dodec-2-enoyl-ACPNAD+ oxidoreductase (A-specific) (EC 1.3.1.9), encoded by 0000000.0.peg.1711.
- 11-methyl-dodecanoyl-ACP + H+ + Malonyl-[acyl-carrier protein] → 13-methyl-3-oxo-tetra-decanoyl-ACP + acyl carrier protein + CO2 in the cytosol. 11-methyl-dodecanoyl-ACPmalonyl-[acyl-carrier-protein] C-acyltransferase (decarboxylating) (EC 2.3.1.41), encoded by (0000000.0.peg.105 and 0000000.0.peg.1187) or (0000000.0.peg.105 and 0000000.0.peg.4636).
- 13-methyl-3-oxo-tetra-decanoyl-ACP + H+ + NADPH ⇌ 13-methyl-3-hydroxy-tetra-decanoyl-ACP + NADP+ in the cytosol. 13-methyl-3-oxo-tetra-decanoyl-ACPNADP+ oxidoreductase (EC 1.1.1.100), encoded by 0000000.0.peg.1305 or 0000000.0.peg.2096 or 0000000.0.peg.3398.
- 13-methyl-3-hydroxy-tetra-decanoyl-ACP → 13-methyl-trans-tetra-dec-2-enoyl-ACP + H2O in the cytosol. 13-methyl-3-hydroxy-tetra-decanoyl-ACP hydro-lyase (EC 4.2.1.59), encoded by 0000000.0.peg.1721.
- 13-methyl-trans-tetra-dec-2-enoyl-ACP + H+ + NADH → 13-methyl-tetra-decanoyl-ACP + NAD+ in the cytosol. 13-methyl-trans-tetra-dec-2-enoyl-ACPNAD+ oxidoreductase (A-specific) (EC 1.3.1.9), encoded by 0000000.0.peg.1711.
- 13-methyl-tetra-decanoyl-ACP + H+ + Malonyl-[acyl-carrier protein] → 15-methyl-3-oxo-hexa-decanoyl-ACP + acyl carrier protein + CO2 in the cytosol. 13-methyl-tetra-decanoyl-ACPmalonyl-[acyl-carrier-protein] C-acyltransferase (decarboxylating) (EC 2.3.1.41), encoded by (0000000.0.peg.105 and 0000000.0.peg.1187) or (0000000.0.peg.105 and 0000000.0.peg.4636).
- 15-methyl-3-oxo-hexa-decanoyl-ACP + H+ + NADPH ⇌ 15-methyl-3-hydroxy-hexa-decanoyl-ACP + NADP+ in the cytosol. 15-methyl-3-oxo-hexa-decanoyl-ACPNADP+ oxidoreductase (EC 1.1.1.100), encoded by 0000000.0.peg.1305 or 0000000.0.peg.2096 or 0000000.0.peg.3398.
- 15-methyl-3-hydroxy-hexa-decanoyl-ACP → 15-methyl-trans-hexa-dec-2-enoyl-ACP + H2O in the cytosol. 15-methyl-3-hydroxy-hexa-decanoyl-ACP hydro-lyase (EC 4.2.1.59), encoded by 0000000.0.peg.1721.
- 15-methyl-trans-hexa-dec-2-enoyl-ACP + H+ + NADH → 15-methyl-hexa-decanoyl-ACP + NAD+ in the cytosol. 15-methyl-trans-hexa-dec-2-enoyl-ACPNAD+ oxidoreductase (A-specific) (EC 1.3.1.9), encoded by 0000000.0.peg.1711.
- 2-methylbutanoyl-ACP,2-methylbutyryl-ACP + H+ + Malonyl-[acyl-carrier protein] → 4-methyl-3-oxo-hexanoyl-ACP + acyl carrier protein + CO2 in the cytosol. 4-methyl-3-oxo-hexanoyl-ACPmalonyl-[acyl-carrier-protein] C-acyltransferase (decarboxylating) (EC 2.3.1.41), encoded by (0000000.0.peg.105 and 0000000.0.peg.1187) or (0000000.0.peg.105 and 0000000.0.peg.4636).
- 4-methyl-3-oxo-hexanoyl-ACP + H+ + NADPH ⇌ 4-methyl-3-hydroxy-hexanoyl-ACP + NADP+ in the cytosol. 4-methyl-3-oxo-hexanoyl-ACPNADP+ oxidoreductase (EC 1.1.1.100), encoded by 0000000.0.peg.1305 or 0000000.0.peg.2096 or 0000000.0.peg.3398.
- 4-methyl-3-hydroxy-hexanoyl-ACP → 4-methyl-trans-hex-2-enoyl-ACP + H2O in the cytosol. 4-methyl-3-hydroxy-hexanoyl-ACP hydro-lyase (EC 4.2.1.59), encoded by 0000000.0.peg.1721.
- 4-methyl-trans-hex-2-enoyl-ACP + H+ + NADH → 4-methyl-hexanoyl-ACP + NAD+ in the cytosol. 4-methyl-trans-hex-2-enoyl-ACPNAD+ oxidoreductase (A-specific) (EC 1.3.1.9), encoded by 0000000.0.peg.1711.
- 4-methyl-hexanoyl-ACP + H+ + Malonyl-[acyl-carrier protein] → 6-methyl-3-oxo-octanoyl-ACP + acyl carrier protein + CO2 in the cytosol. 4-methyl-hexanoyl-ACPmalonyl-[acyl-carrier-protein] C-acyltransferase (decarboxylating) (EC 2.3.1.41), encoded by (0000000.0.peg.105 and 0000000.0.peg.1187) or (0000000.0.peg.105 and 0000000.0.peg.4636).
- 6-methyl-3-oxo-octanoyl-ACP + H+ + NADPH ⇌ 6-methyl-3-hydroxy-octanoyl-ACP + NADP+ in the cytosol. 6-methyl-3-oxo-octanoyl-ACPNADP+ oxidoreductase (EC 1.1.1.100), encoded by 0000000.0.peg.1305 or 0000000.0.peg.2096 or 0000000.0.peg.3398.
- 6-methyl-3-hydroxy-octanoyl-ACP → 6-methyl-trans-oct-2-enoyl-ACP + H2O in the cytosol. 6-methyl-3-hydroxy-octanoyl-ACP hydro-lyase (EC 4.2.1.59), encoded by 0000000.0.peg.1721.
- 6-methyl-trans-oct-2-enoyl-ACP + H+ + NADH → 6-methyl-octanoyl-ACP + NAD+ in the cytosol. 6-methyl-trans-oct-2-enoyl-ACPNAD+ oxidoreductase (A-specific) (EC 1.3.1.9), encoded by 0000000.0.peg.1711.
- 6-methyl-octanoyl-ACP + H+ + Malonyl-[acyl-carrier protein] → 8-methyl-3-oxo-decanoyl-ACP + acyl carrier protein + CO2 in the cytosol. 6-methyl-octanoyl-ACPmalonyl-[acyl-carrier-protein] C-acyltransferase (decarboxylating) (EC 2.3.1.41), encoded by (0000000.0.peg.105 and 0000000.0.peg.1187) or (0000000.0.peg.105 and 0000000.0.peg.4636).
- 8-methyl-3-oxo-decanoyl-ACP + H+ + NADPH ⇌ 8-methyl-3-hydroxy-decanoyl-ACP + NADP+ in the cytosol. 8-methyl-3-oxo-decanoyl-ACPNADP+ oxidoreductase (EC 1.1.1.100), encoded by 0000000.0.peg.1305 or 0000000.0.peg.2096 or 0000000.0.peg.3398.
- 8-methyl-3-hydroxy-decanoyl-ACP → 8-methyl-trans-dec-2-enoyl-ACP + H2O in the cytosol. 8-methyl-3-hydroxy-decanoyl-ACP hydro-lyase (EC 4.2.1.59), encoded by 0000000.0.peg.1721.
- 8-methyl-trans-dec-2-enoyl-ACP + H+ + NADH → 8-methyl-decanoyl-ACP + NAD+ in the cytosol. 8-methyl-trans-dec-2-enoyl-ACPNAD+ oxidoreductase (A-specific) (EC 1.3.1.9), encoded by 0000000.0.peg.1711.
- 8-methyl-decanoyl-ACP + H+ + Malonyl-[acyl-carrier protein] → 10-methyl-3-oxo-dodecanoyl-ACP + acyl carrier protein + CO2 in the cytosol. 8-methyl-decanoyl-ACPmalonyl-[acyl-carrier-protein] C-acyltransferase (decarboxylating) (EC 2.3.1.41), encoded by (0000000.0.peg.105 and 0000000.0.peg.1187) or (0000000.0.peg.105 and 0000000.0.peg.4636).
- 10-methyl-3-oxo-dodecanoyl-ACP + H+ + NADPH ⇌ 10-methyl-3-hydroxy-dodecanoyl-ACP + NADP+ in the cytosol. 10-methyl-3-oxo-dodecanoyl-ACPNADP+ oxidoreductase (EC 1.1.1.100), encoded by 0000000.0.peg.1305 or 0000000.0.peg.2096 or 0000000.0.peg.3398.
- 10-methyl-3-hydroxy-dodecanoyl-ACP → 10-methyl-trans-dodec-2-enoyl-ACP + H2O in the cytosol. 10-methyl-3-hydroxy-dodecanoyl-ACP hydro-lyase (EC 4.2.1.59), encoded by 0000000.0.peg.1721.
- 10-methyl-trans-dodec-2-enoyl-ACP + H+ + NADH → 10-methyl-dodecanoyl-ACP + NAD+ in the cytosol. 10-methyl-trans-dodec-2-enoyl-ACPNAD+ oxidoreductase (A-specific) (EC 1.3.1.9), encoded by 0000000.0.peg.1711.
- 10-methyl-dodecanoyl-ACP + H+ + Malonyl-[acyl-carrier protein] → 12-methyl-3-oxo-tetra-decanoyl-ACP + acyl carrier protein + CO2 in the cytosol. 10-methyl-dodecanoyl-ACPmalonyl-[acyl-carrier-protein] C-acyltransferase (decarboxylating) (EC 2.3.1.41), encoded by (0000000.0.peg.105 and 0000000.0.peg.1187) or (0000000.0.peg.105 and 0000000.0.peg.4636).
- 12-methyl-3-oxo-tetra-decanoyl-ACP + H+ + NADPH ⇌ 12-methyl-3-hydroxy-tetra-decanoyl-ACP + NADP+ in the cytosol. 12-methyl-3-oxo-tetra-decanoyl-ACPNADP+ oxidoreductase (EC 1.1.1.100), encoded by 0000000.0.peg.1305 or 0000000.0.peg.2096 or 0000000.0.peg.3398.
- 12-methyl-3-hydroxy-tetra-decanoyl-ACP → 12-methyl-trans-tetra-dec-2-enoyl-ACP + H2O in the cytosol. 12-methyl-3-hydroxy-tetra-decanoyl-ACP hydro-lyase (EC 4.2.1.59), encoded by 0000000.0.peg.1721.
- 12-methyl-trans-tetra-dec-2-enoyl-ACP + H+ + NADH → 12-methyl-tetra-decanoyl-ACP + NAD+ in the cytosol. 12-methyl-trans-tetra-dec-2-enoyl-ACPNAD+ oxidoreductase (A-specific) (EC 1.3.1.9), encoded by 0000000.0.peg.1711.
- 12-methyl-tetra-decanoyl-ACP + H+ + Malonyl-[acyl-carrier protein] → 14-methyl-3-oxo-hexa-decanoyl-ACP + acyl carrier protein + CO2 in the cytosol. 12-methyl-tetra-decanoyl-ACPmalonyl-[acyl-carrier-protein] C-acyltransferase (decarboxylating) (EC 2.3.1.41), encoded by (0000000.0.peg.105 and 0000000.0.peg.1187) or (0000000.0.peg.105 and 0000000.0.peg.4636).
- 14-methyl-3-oxo-hexa-decanoyl-ACP + H+ + NADPH ⇌ 14-methyl-3-hydroxy-hexa-decanoyl-ACP + NADP+ in the cytosol. 14-methyl-3-oxo-hexa-decanoyl-ACPNADP+ oxidoreductase (EC 1.1.1.100), encoded by 0000000.0.peg.1305 or 0000000.0.peg.2096 or 0000000.0.peg.3398.
- 14-methyl-3-hydroxy-hexa-decanoyl-ACP → 14-methyl-trans-hexa-dec-2-enoyl-ACP + H2O in the cytosol. 14-methyl-3-hydroxy-hexa-decanoyl-ACP hydro-lyase (EC 4.2.1.59), encoded by 0000000.0.peg.1721.
- 14-methyl-trans-hexa-dec-2-enoyl-ACP + H+ + NADH → 14-methyl-hexa-decanoyl-ACP + NAD+ in the cytosol. 14-methyl-trans-hexa-dec-2-enoyl-ACPNAD+ oxidoreductase (A-specific) (EC 1.3.1.9), encoded by 0000000.0.peg.1711.
- ATP + CoA + Fatty acid (Anteiso-C15:0) ⇌ fa4coa,Anteiso-C15:0 CoA Anteisopentadecanoyl-CoA + AMP + Diphosphate in the cytosol. fatty-acid--CoA ligase (ANTEISO15) (EC 6.2.1.3), encoded by 0000000.0.peg.1599 or 0000000.0.peg.2615 or 0000000.0.peg.2810 or 0000000.0.peg.65 or 0000000.0.peg.690.
- ATP + CoA + Fatty acid (Anteiso-C17:0) ⇌ fa12coa,Anteiso-C17:0 CoA Anteisoheptadecanoyl-CoA + AMP + Diphosphate in the cytosol. fatty-acid--CoA ligase (ANTEISO17) (EC 6.2.1.3), encoded by 0000000.0.peg.1599 or 0000000.0.peg.2615 or 0000000.0.peg.2810 or 0000000.0.peg.65 or 0000000.0.peg.690.
- ATP + CoA + Fatty acid (Iso-C14:0) ⇌ AMP + fa1coa,Iso-C14:0 CoA Isotetradecanoyl-CoA + Diphosphate in the cytosol. fatty-acid--CoA ligase (ISO14) (EC 6.2.1.3), encoded by 0000000.0.peg.1599 or 0000000.0.peg.2615 or 0000000.0.peg.2810 or 0000000.0.peg.65 or 0000000.0.peg.690.
- ATP + CoA + Fatty acid (Iso-C15:0) ⇌ AMP + fa3coa,Iso-C15:0 CoA Isopentadecanoyl-CoA + Diphosphate in the cytosol. fatty-acid--CoA ligase (ISO15) (EC 6.2.1.3), encoded by 0000000.0.peg.1599 or 0000000.0.peg.2615 or 0000000.0.peg.2810 or 0000000.0.peg.65 or 0000000.0.peg.690.
- ATP + CoA + Fatty acid (iso-C16:0) ⇌ AMP + fa6coa,Iso-C16:0 CoA Isohexadecanoyl-CoA + Diphosphate in the cytosol. fatty-acid--CoA ligase (ISO16) (EC 6.2.1.3), encoded by 0000000.0.peg.1599 or 0000000.0.peg.2615 or 0000000.0.peg.2810 or 0000000.0.peg.65 or 0000000.0.peg.690.
- ATP + CoA + Fatty acid (Iso-C17:0) ⇌ AMP + fa11coa, Iso-C17:0 CoA Isoheptadecanoyl-CoA + Diphosphate in the cytosol. fatty-acid--CoA ligase (ISO17) (EC 6.2.1.3), encoded by 0000000.0.peg.1599 or 0000000.0.peg.2615 or 0000000.0.peg.2810 or 0000000.0.peg.65 or 0000000.0.peg.690.
- 2 H+ + Malonyl-[acyl-carrier protein] + Myristoyl-ACP (n-C14:0ACP) + NADPH → R-3-hydroxypalmitoyl-[acyl-carrier protein] + acyl carrier protein + CO2 + NADP+ in the cytosol. 3-hydroxy-palmetoyl-ACP synthesis (EC 2.3.1.41), no gene assigned.

Genes: 0000000.0.peg.1721, 0000000.0.peg.1305, 0000000.0.peg.2096, 0000000.0.peg.3398, 0000000.0.peg.105, 0000000.0.peg.1187, 0000000.0.peg.4636, 0000000.0.peg.1711, 0000000.0.peg.1599, 0000000.0.peg.2615, 0000000.0.peg.2810, 0000000.0.peg.65, 0000000.0.peg.690